One subsystem of Lactobacillus plantarum strain CGMCC 8198 (Tjmoutinho/Lactobacillus), a genome-scale metabolic model of Lactiplantibacillus plantarum: 9 reactions and 12 genes.
The model file names no subsystems; reactions are grouped by the subsystem or pathway that their identifiers have in BiGG, VMH, KEGG or MetaCyc, so a group may be only a fragment of its pathway.

1. ATP:(R)-mevalonate 5-phosphotransferase, EC 2.7.1.36
   ATP + Mevalonic acid <-> ADP + H+ + 5-phosphomevalonate  (cytosol)
   Genes: 1590_._308_._peg_._1278 or (1590_._308_._peg_._1683 or 1590_._308_._peg_._2709)

2. ATP:(R)-5-phosphomevalonate phosphotransferase, EC 2.7.4.2
   ATP + H+ + 5-phosphomevalonate <-> ADP + 5-diphosphomevalonate  (cytosol)
   Genes: 1590_._308_._peg_._1276

3. ATP:(R)-5-diphosphomevalonate carboxy-lyase (adding ATP; isopentenyl-diphosphate-forming), EC 4.1.1.33
   ATP + 5-diphosphomevalonate -> ADP + Phosphate + CO2 + Isopentenyldiphosphate  (cytosol)
   Genes: 1590_._308_._peg_._1277

4. trans,trans-Farnesyl-diphosphate:isopentenyl-diphosphate farnesyltranstransferase, EC 2.5.1.29
   Isopentenyldiphosphate + Farnesyldiphosphate -> PPi + H+ + Geranylgeranyl diphosphate  (cytosol)
   Genes: (1590_._308_._peg_._747 or 1590_._308_._peg_._805) or 1590_._308_._peg_._748

5. Isopentenyl-diphosphate delta3-delta2-isomerase, EC 5.3.3.2
   Isopentenyldiphosphate <-> DMAPP  (cytosol)
   Genes: 1590_._308_._peg_._1275

6. Dimethylallyl-diphosphate:isopentenyl-diphosphate, EC 2.5.1.1
   Isopentenyldiphosphate + DMAPP -> PPi + H+ + Geranyldiphosphate  (cytosol)
   Genes: 1590_._308_._peg_._1149

7. Geranyl-diphosphate:isopentenyl-diphosphate geranyltrans-transferase, EC 2.5.1.10
   Isopentenyldiphosphate + Geranyldiphosphate -> PPi + H+ + Farnesyldiphosphate  (cytosol)
   Genes: 1590_._308_._peg_._1149 or 1590_._308_._peg_._1149

8. Undecaprenyl diphosphate synthase, EC 2.5.1.31
   8 Isopentenyldiphosphate + Farnesyldiphosphate <-> 8 PPi + 8 H+ + Bactoprenyl diphosphate  (cytosol)
   Genes: 1590_._308_._peg_._1541

9. (R)-Mevalonate:NAD+ oxidoreductase (CoA-acetylating), EC 1.1.1.88
   2 NAD + CoA + Mevalonic acid <-> 2 NADH + 2 H+ + HMG-CoA  (cytosol)
   Genes: 1590_._308_._peg_._46

Genes: 1590_._308_._peg_._747, 1590_._308_._peg_._805, 1590_._308_._peg_._748, 1590_._308_._peg_._1275, 1590_._308_._peg_._1277, 1590_._308_._peg_._1278, 1590_._308_._peg_._1683, 1590_._308_._peg_._2709, 1590_._308_._peg_._46, 1590_._308_._peg_._1149, 1590_._308_._peg_._1276, 1590_._308_._peg_._1541

Subsystem: Terpenoid backbone biosynthesis